Pseudomonas putida KT2440 (brsynth/rptools): seed:Coenzyme B12 biosynthesis/Uroporphyrinogen III to Coenzyme B12 anaerobic
Organism: Pseudomonas putida KT2440
16 reactions and 15 genes.

- precorrin-3B + S-adenosyl-L-methionine -> 3 H(+) + precorrin-4 + S-adenosyl-L-homocysteine in the cytoplasm. R2966E388 (EC 2.1.1.131), encoded by Q88DJ9_PSEPK.
- precorrin-4 + S-adenosyl-L-methionine -> precorrin-5 + S-adenosyl-L-homocysteine in the cytoplasm. R28D0E649 (EC 2.1.1.133), encoded by Q88HF0_PSEPK.
- precorrin-5 + S-adenosyl-L-methionine + H2O -> 2 H(+) + precorrin-6A + S-adenosyl-L-homocysteine + acetate in the cytoplasm. R314DFEED (EC 2.1.1.152), encoded by Q88GG1_PSEPK.
- 2 H(+) + precorrin-6A + NADPH -> precorrin-6B + NADP(+) in the cytoplasm. RB1781A0A (EC 1.3.1.54), encoded by Q88DJ3_PSEPK.
- precorrin-6B + 2 S-adenosyl-L-methionine -> 3 H(+) + CO2 + precorrin-8X + 2 S-adenosyl-L-homocysteine in the cytoplasm. R42DD0B4D (EC 2.1.1.132), encoded by Q88DJ5_PSEPK.
- 3 H(+) + precorrin-8X -> hydrogenobyrinate in the cytoplasm. R3880A67D (EC 5.4.99.61), encoded by Q88DJ7_PSEPK.
- 4 H2O + 4 ATP + 4 L-glutamine + Adenosyl cobyrinate diamide -> 10 H(+) + 4 ADP + adenosylcob(III)yrate + 4 L-glutamate + 4 phosphate in the cytoplasm. RAEE64179 (EC 6.3.5.10), encoded by COBQ_PSEPK.
- (R)-1-aminopropan-2-yl phosphate + ATP + adenosylcob(III)yrate -> H(+) + ADP + adenosylcob(III)inamide phosphate + phosphate in the cytoplasm. R6C24FF7D (EC 6.3.1.10), encoded by Q88M98_PSEPK and Q88M99_PSEPK.
- H(+) + GTP + adenosylcob(III)inamide phosphate -> diphosphate + adenosylcob(III)inamide-GDP in the cytoplasm. R5B05460D (EC 2.7.7.62), encoded by Q88M96_PSEPK.
- H(+) + adenosylcob(III)inamide-GDP + alpha-ribazole -> GMP + Calomide in the cytoplasm. R83229072 (EC 2.7.8.26), encoded by COBS_PSEPK.
- (R)-1-aminopropan-2-ol + ATP + adenosylcob(III)yrate -> ADP + phosphate + Adenosyl cobinamide in the cytoplasm. R79A69BC7 (EC 6.3.1.10), encoded by Q88M98_PSEPK and Q88M99_PSEPK.
- ATP + Adenosyl cobinamide -> 2 H(+) + ADP + adenosylcob(III)inamide phosphate in the cytoplasm. RBFEF09D (EC 2.7.1.156), encoded by Q88M96_PSEPK.
- 5,6-dimethylbenzimidazole + nicotinate beta-D-ribonucleotide -> H(+) + alpha-ribazole 5'-phosphate + nicotinate in the cytoplasm. RBC409419 (EC 2.4.2.21), encoded by COBT_PSEPK.
- alpha-ribazole 5'-phosphate + H2O -> alpha-ribazole + phosphate in the cytoplasm. RA8497557 (EC 3.1.3.73), encoded by Q88M94_PSEPK.
- 2 S-adenosyl-L-methionine + uroporphyrinogen III -> H(+) + 2 S-adenosyl-L-homocysteine + precorrin-2 in the cytoplasm. RC2158FA0 (EC 2.1.1.107), encoded by CYSG_PSEPK or Q88L45_PSEPK.
- precorrin-2 + NAD(+) -> 2 H(+) + NADH + sirohydrochlorin in the cytoplasm. RC5502FE5 (EC 1.3.1.76), encoded by CYSG_PSEPK.